240828_M5 (carothersresearch/ECFERS): genome-scale metabolic model of an organism or community that the file does not name
File 240828_M5.sbml in the GitHub repository carothersresearch/ECFERS.

The model has 231 reactions, 640 metabolites and 0 genes. Metabolites by compartment: default_compartment 640.

Subsystems (reactions, genes):
- Reactions with no subsystem: 231, 0